Terpenoid backbone biosynthesis in Enterococcus faecium UAA909
Subsystem of AGORA2 Enterococcus faecium UAA909, a genome-scale metabolic model of Enterococcus faecium UAA909, version 2.01. It holds 12 reactions and 5 genes.

1. 1-deoxy-D-xylulose 5-phosphate synthase (DXPS), EC 4.1.3.37
   Glyceraldehyde 3-phosphate + proton + Pyruvate → Carbon dioxide + 1-deoxy-D-xylulose 5-phosphate  (cytosol)
   Genes: 1157476.3.810.peg

2. 1-deoxy-D-xylulose reductoisomerase (DXPRIi), EC 1.1.1.267
   1-deoxy-D-xylulose 5-phosphate + proton + Nicotinamide adenine dinucleotide phosphate - reduced → 2-C-methyl-D-erythritol 4-phosphate + Nicotinamide adenine dinucleotide phosphate  (cytosol)

3. 2-C-methyl-D-erythritol 4-phosphate cytidylyltransferase (MEPCT), EC 2.7.7.60
   2-C-methyl-D-erythritol 4-phosphate + CTP + proton → 4-(cytidine 5-diphospho)-2-C-methyl-D-erythritol + Diphosphate  (cytosol)
   Genes: SMK_RS07055

4. 4-(cytidine 5-diphospho)-2-C-methyl-D-erythritol kinase (CDPMEK), EC 2.7.1.148
   4-(cytidine 5-diphospho)-2-C-methyl-D-erythritol + ATP → 2-phospho-4-(cytidine 5-diphospho)-2-C-methyl-D-erythritol + ADP + proton  (cytosol)
   Genes: SMK_RS09300

5. 2-C-methyl-D-erythritol 2,4-cyclodiphosphate synthase (MECDPS), EC 4.6.1.12
   2-phospho-4-(cytidine 5-diphospho)-2-C-methyl-D-erythritol → 2-C-methyl-D-erythritol 2,4-cyclodiphosphate + CMP  (cytosol)

6. 2C-methyl-D-erythritol 2,4 cyclodiphosphate dehydratase (MECDPDH2), EC 1.17.7.1
   2-C-methyl-D-erythritol 2,4-cyclodiphosphate + Nicotinamide adenine dinucleotide - reduced → 1-hydroxy-2-methyl-2-(E)-butenyl 4-diphosphate + Water + Nicotinamide adenine dinucleotide  (cytosol)

7. 1-hydroxy-2-methyl-2-(E)-butenyl 4-diphosphate reductase (dmpp) (DMPPS), EC 1.17.1.2
   1-hydroxy-2-methyl-2-(E)-butenyl 4-diphosphate + proton + Nicotinamide adenine dinucleotide - reduced → Dimethylallyl diphosphate + Water + Nicotinamide adenine dinucleotide  (cytosol)

8. geranylgeranyltranstransferase (GGTT), EC 2.5.1.81
   2-trans,6-trans,10-trans-geranylgeranyl diphosphate(3-) + Isopentenyl diphosphate → all-trans-Pentaprenyl diphosphate + Diphosphate  (cytosol)
   Genes: SMK_RS09715 or SMK_RS09720

9. trans-pentaprenyltranstransferase (PPTT), EC 2.5.1.90
   Isopentenyl diphosphate + all-trans-Pentaprenyl diphosphate → all-trans-Hexaprenyl diphosphate + Diphosphate  (cytosol)
   Genes: SMK_RS09715 or SMK_RS09720

10. trans-hexaprenyltranstransferase (HEXTT), EC 2.5.1.30
   all-trans-Hexaprenyl diphosphate + Isopentenyl diphosphate → all-trans-Heptaprenyl diphosphate + Diphosphate  (cytosol)
   Genes: SMK_RS09720 and SMK_RS09715

11. all-trans-Heptaprenyltransferase (HETT), EC 2.5.1.90
   all-trans-Heptaprenyl diphosphate + Isopentenyl diphosphate → all-trans-Octaprenyl diphosphate + Diphosphate  (cytosol)

12. prenyl transferase (PREN), EC 2.5.1.30
   Farnesyl diphosphate + 4 Isopentenyl diphosphate → all-trans-Heptaprenyl diphosphate + 4 Diphosphate  (cytosol)